Model Exported from COBRA Toolbox (emilpaulitz/PCM): Glucosinolate biosynthesis
Organism: an organism or community that the file does not name
9 reactions and 10 genes.

1. L-Leucine:2-oxoglutarate aminotransferase (R01090), EC 2.6.1.42
   alpha-Ketoglutarate, 2-Oxoglutarate + L-Leucine <-> Glutamate + 4-Methyl-2-oxopentanoate  (chloroplast)
   Genes: LOC104418416

2. L-Valine:2-oxoglutarate aminotransferase (R01214), EC 2.6.1.42
   alpha-Ketoglutarate, 2-Oxoglutarate + L-Valine <-> Glutamate + 3-Methyl-2-oxobutanoate  (chloroplast)
   Genes: LOC104418416

3. L-Isoleucine:2-oxoglutarate aminotransferase (R02199), EC 2.6.1.42
   alpha-Ketoglutarate, 2-Oxoglutarate + H+, proton + L-Isoleucine <-> Glutamate + (S)-3-Methyl-2-oxopentanoic acid  (chloroplast)
   Genes: LOC104418416

4. 2-(3'-methylthio)hexylmalate hydroxymutase (R08641), EC 4.2.1.170
   2-(6'-Methylthio)hexylmalic acid -> 3-(6'-Methylthio)hexylmalic acid  (chloroplast)
   Genes: lcl_NC_052618.1_prot_XP_010023834.2_2017 or lcl_NC_052618.1_prot_XP_010023835.2_2018
   Note: Imported from aragem model, gpr from Uniprot

5. 2-(3'-methylthio)butylmalate hydroxymutase (R08628), EC 4.2.1.170
   2-(4'-Methylthio)butylmalic acid -> 3-(4'-Methylthio)butylmalic acid  (chloroplast)
   Genes: lcl_NC_052618.1_prot_XP_010023834.2_2017 or lcl_NC_052618.1_prot_XP_010023835.2_2018
   Note: Imported from aragem model, gpr from Uniprot

6. 2-(3'-methylthio)heptylmalate hydroxymutase (R08645), EC 4.2.1.170
   2-(7'-Methylthio)heptylmalic acid -> 3-(7'-Methylthio)heptylmalic acid  (chloroplast)
   Genes: lcl_NC_052618.1_prot_XP_010023834.2_2017 or lcl_NC_052618.1_prot_XP_010023835.2_2018
   Note: Imported from aragem model, gpr from Uniprot

7. 2-(3'-methylthio)propylmalate hydroxymutase (R08624), EC 4.2.1.170
   2-(3'-Methylthio)propylmalic acid -> 3-(3'-Methylthio)propylmalic acid  (chloroplast)
   Genes: lcl_NC_052618.1_prot_XP_010023834.2_2017 or lcl_NC_052618.1_prot_XP_010023835.2_2018
   Note: Imported from aragem model, gpr from Uniprot

8. 2-(3'-methylthio)pentylmalate hydroxymutase (R08634), EC 4.2.1.170
   2-(5'-Methylthio)pentylmalic acid -> 3-(5'-Methylthio)pentylmalic acid  (chloroplast)
   Genes: lcl_NC_052618.1_prot_XP_010023834.2_2017 or lcl_NC_052618.1_prot_XP_010023835.2_2018
   Note: Imported from aragem model, gpr from Uniprot

9. tetrahomomethionine:2-oxo-acid aminotransferase (R08638), EC 2.6.1.-
   2-Oxo-8-methylthiooctanoic acid + L-Amino acid -> 2-Oxo acid + Tetrahomomethionine  (chloroplast)
   Genes: lcl_NC_052614.1_prot_XP_010048107.2_1728 or lcl_NC_052614.1_prot_XP_010048915.2_3072 or lcl_NC_052614.1_prot_XP_018726740.2_3316 or lcl_NC_052614.1_prot_XP_039164982.1_3076 or lcl_NC_052614.1_prot_XP_039164994.1_3073 or lcl_NC_052614.1_prot_XP_039164995.1_3074 or lcl_NC_052620.1_prot_XP_039158022.1_2543
   Note: Imported from aragem model, gpr from Uniprot

Genes: LOC104418416, lcl_NC_052618.1_prot_XP_010023834.2_2017, lcl_NC_052618.1_prot_XP_010023835.2_2018, lcl_NC_052614.1_prot_XP_010048107.2_1728, lcl_NC_052614.1_prot_XP_010048915.2_3072, lcl_NC_052614.1_prot_XP_018726740.2_3316, lcl_NC_052614.1_prot_XP_039164982.1_3076, lcl_NC_052614.1_prot_XP_039164994.1_3073, lcl_NC_052614.1_prot_XP_039164995.1_3074, lcl_NC_052620.1_prot_XP_039158022.1_2543